Microbial metabolism in diverse environments - Capsulimonas corticalis
KEGG pathway ccot01120
Organism: Capsulimonas corticalis (Prokaryotes > Bacteria > Armatimonadota > Capsulimonas)
Projected from a reference pathway through KEGG orthologs, so not all of it need apply to this organism.
Class: Pathway map

Pentose phosphate pathway (Pentose phosphate cycle) (module M00004, complete in this genome):
(1) beta-D-Glucose 6-phosphate <=> D-Glucono-1,5-lactone 6-phosphate. beta-D-Glucose 6-phosphate + NADP+ <=> D-Glucono-1,5-lactone 6-phosphate + NADPH + H+ (R02736, EC 1.1.1.363, 1.1.1.49). Catalysed by glucose-6-phosphate 1-dehydrogenase: zwf (CCAX7_002210). Alternatively: beta-D-Glucose 6-phosphate + NAD+ <=> D-Glucono-1,5-lactone 6-phosphate + NADH + H+ (R10907, EC 1.1.1.363). Catalysed by glucose-6-phosphate 1-dehydrogenase: zwf.
(2) D-Glucono-1,5-lactone 6-phosphate <=> 6-Phospho-D-gluconate. D-Glucono-1,5-lactone 6-phosphate + H2O <=> 6-Phospho-D-gluconate (R02035, EC 3.1.1.31). Catalysed by 6-phosphogluconolactonase: CCAX7_50450.
(3) 6-Phospho-D-gluconate <=> D-Ribulose 5-phosphate. 6-Phospho-D-gluconate + NADP+ <=> D-Ribulose 5-phosphate + CO2 + NADPH + H+ (R01528, EC 1.1.1.44). Catalysed by 6-phosphogluconate dehydrogenase: gndA (CCAX7_002220), gnd (CCAX7_002230). Alternatively: 6-Phospho-D-gluconate + NAD+ <=> D-Ribulose 5-phosphate + CO2 + NADH + H+ (R10221, EC 1.1.1.343). Catalysed by 6-phosphogluconate dehydrogenase: gndA, gnd.
(4) D-Ribulose 5-phosphate <=> D-Xylulose 5-phosphate (R01529, EC 5.1.3.1). Catalysed by ribulose-phosphate 3-epimerase: rpe (CCAX7_33110).
(5) From the product of step 3: D-Ribulose 5-phosphate <=> D-Ribose 5-phosphate. D-Ribose 5-phosphate <=> D-Ribulose 5-phosphate (R01056, EC 5.3.1.6). Catalysed by ribose 5-phosphate isomerase A: rpiA (CCAX7_13060).
(6) D-Ribose 5-phosphate + D-Xylulose 5-phosphate <=> Sedoheptulose 7-phosphate + D-Glyceraldehyde 3-phosphate. Sedoheptulose 7-phosphate + D-Glyceraldehyde 3-phosphate <=> D-Ribose 5-phosphate + D-Xylulose 5-phosphate (R01641, EC 2.2.1.1). Catalysed by transketolase: CCAX7_43310.
(7) Sedoheptulose 7-phosphate + D-Glyceraldehyde 3-phosphate <=> D-Erythrose 4-phosphate + D-Fructose 6-phosphate (R08575, EC 2.2.1.2). Catalysed by transaldolase: tal_1 (CCAX7_14160), tal_2 (CCAX7_48260).
(8) D-Erythrose 4-phosphate + D-Xylulose 5-phosphate <=> D-Fructose 6-phosphate + D-Glyceraldehyde 3-phosphate. D-Fructose 6-phosphate + D-Glyceraldehyde 3-phosphate <=> D-Erythrose 4-phosphate + D-Xylulose 5-phosphate (R01067, EC 2.2.1.1). Catalysed by transketolase: CCAX7_43310.
(9) D-Fructose 6-phosphate <=> alpha-D-Glucose 6-phosphate. alpha-D-Glucose 6-phosphate <=> D-Fructose 6-phosphate (R13199, EC 5.3.1.9). Catalysed by glucose-6-phosphate isomerase: pgi (CCAX7_47510).
(10) alpha-D-Glucose 6-phosphate <=> beta-D-Glucose 6-phosphate (R02739, EC 5.3.1.9). Catalysed by glucose-6-phosphate isomerase: pgi.

CAM (Crassulacean acid metabolism), dark (module M00168, complete in this genome):
(1) Phosphoenolpyruvate + CO2 <=> Oxaloacetate. Orthophosphate + Oxaloacetate <=> H2O + Phosphoenolpyruvate + CO2 (R00345, EC 4.1.1.31). Catalysed by phosphoenolpyruvate carboxylase: ppc (CCAX7_49900).
(2) Oxaloacetate <=> (S)-Malate. (S)-Malate + NAD+ <=> Oxaloacetate + NADH + H+ (R00342, EC 1.1.1.37). Catalysed by malate dehydrogenase: mdh (CCAX7_003460).

Reductive pentose phosphate cycle (Calvin cycle) (module M00165, partly present):
(1) CO2 + D-Ribulose 1,5-bisphosphate <=> 3-Phospho-D-glycerate. Reaction R00024. No gene is listed for this step.
(2) 3-Phospho-D-glycerate <=> 3-Phospho-D-glyceroyl phosphate. ATP + 3-Phospho-D-glycerate <=> ADP + 3-Phospho-D-glyceroyl phosphate (R01512, EC 2.7.2.3). Catalysed by phosphoglycerate kinase: pgk (CCAX7_22530).
(3) 3-Phospho-D-glyceroyl phosphate <=> D-Glyceraldehyde 3-phosphate. D-Glyceraldehyde 3-phosphate + Orthophosphate + NAD+ <=> 3-Phospho-D-glyceroyl phosphate + NADH + H+ (R01061, EC 1.2.1.12). Catalysed by glyceraldehyde 3-phosphate dehydrogenase (phosphorylating): CCAX7_21400, CCAX7_22380.
(4) D-Glyceraldehyde 3-phosphate <=> Glycerone phosphate (R01015, EC 5.3.1.1). Catalysed by triosephosphate isomerase (TIM): tpiA (CCAX7_49840).
(5) D-Glyceraldehyde 3-phosphate + Glycerone phosphate <=> D-Fructose 1,6-bisphosphate. D-Fructose 1,6-bisphosphate <=> Glycerone phosphate + D-Glyceraldehyde 3-phosphate (R01068, EC 4.1.2.13). Catalysed by fructose-bisphosphate aldolase, class I: CCAX7_29210; fructose-bisphosphate aldolase, class II: CCAX7_21090.
(6) D-Fructose 1,6-bisphosphate <=> D-Fructose 6-phosphate. Reaction R00762. No gene is listed for this step.
(7) D-Fructose 6-phosphate + D-Glyceraldehyde 3-phosphate <=> D-Erythrose 4-phosphate + D-Xylulose 5-phosphate. Reaction R01067 (CCAX7_43310), as in step 8 of module M00004.
(8) D-Erythrose 4-phosphate + Glycerone phosphate <=> Sedoheptulose 1,7-bisphosphate. Sedoheptulose 1,7-bisphosphate <=> Glycerone phosphate + D-Erythrose 4-phosphate (R01829, EC 4.1.2.13). Catalysed by fructose-bisphosphate aldolase, class I: CCAX7_29210; fructose-bisphosphate aldolase, class II: CCAX7_21090.
(9) From the product of step 7: D-Erythrose 4-phosphate + D-Fructose 6-phosphate <=> Sedoheptulose 7-phosphate + D-Glyceraldehyde 3-phosphate. Reaction R08575 (tal_1, tal_2), as in step 7 of module M00004.
(10) From the product of step 8: Sedoheptulose 1,7-bisphosphate <=> Sedoheptulose 7-phosphate. Reaction R01845. No gene is listed for this step.
(11) Sedoheptulose 7-phosphate + D-Glyceraldehyde 3-phosphate <=> D-Ribose 5-phosphate + D-Xylulose 5-phosphate. Reaction R01641 (CCAX7_43310), as in step 6 of module M00004.
(12) D-Ribose 5-phosphate <=> D-Ribulose 5-phosphate. Reaction R01056 (rpiA), as in step 5 of module M00004.
(13) From the product of step 11: D-Xylulose 5-phosphate <=> D-Ribulose 5-phosphate. Reaction R01529 (rpe), as in step 4 of module M00004.
(14) D-Ribulose 5-phosphate <=> D-Ribulose 1,5-bisphosphate. Reaction R01523. No gene is listed for this step.

Reductive citrate cycle (Arnon-Buchanan cycle) (module M00173, partly present):
(1) Acetyl-CoA <=> Pyruvate. Reaction R01196 or R10866. No gene is listed for this step.
(2) Pyruvate <=> Phosphoenolpyruvate. ATP + Pyruvate + Orthophosphate <=> AMP + Phosphoenolpyruvate + Diphosphate (R00206, EC 2.7.9.1). Catalysed by pyruvate, orthophosphate dikinase: CCAX7_64260.
(3) Phosphoenolpyruvate <=> Oxaloacetate. Reaction R00345 (ppc), as in step 1 of module M00168.
(4) Oxaloacetate <=> (S)-Malate. Reaction R00342 (mdh), as in step 2 of module M00168.
(5) (S)-Malate <=> Fumarate. (S)-Malate <=> Fumarate + H2O (R01082, EC 4.2.1.2). Catalysed by fumarate hydratase, class II: fumC (CCAX7_44250).
(6) Fumarate <=> Succinate. Quinone + Succinate <=> Hydroquinone + Fumarate (R02164, EC 1.3.5.1). Catalysed by succinate dehydrogenase flavoprotein subunit: sdhA (CCAX7_47530); succinate dehydrogenase iron-sulfur subunit: sdhB (CCAX7_47520); succinate dehydrogenase cytochrome b subunit: CCAX7_47540.
(7) Succinate <=> Succinyl-CoA. ATP + Succinate + CoA <=> ADP + Orthophosphate + Succinyl-CoA (R00405, EC 6.2.1.5). Catalysed by succinyl-CoA synthetase alpha subunit: CCAX7_47570; succinyl-CoA synthetase beta subunit: sucC (CCAX7_47590).
(8) Succinyl-CoA <=> 2-Oxoglutarate. Reaction R01197. No gene is listed for this step.
(9) 2-Oxoglutarate <=> Isocitrate. Isocitrate + NADP+ <=> 2-Oxoglutarate + CO2 + NADPH + H+ (R00267, EC 1.1.1.42). Catalysed by isocitrate dehydrogenase: leuB_1 (CCAX7_20020).
(10) Isocitrate <=> cis-Aconitate. Isocitrate <=> cis-Aconitate + H2O (R01900, EC 4.2.1.3). Catalysed by aconitate hydratase: acn (CCAX7_51800).
(11) cis-Aconitate <=> Citrate. Citrate <=> cis-Aconitate + H2O (R01325, EC 4.2.1.3). Catalysed by aconitate hydratase: acn.
(12) Citrate <=> (3S)-Citryl-CoA. Reaction R01322. No gene is listed for this step.
(13) (3S)-Citryl-CoA <=> Oxaloacetate + Acetyl-CoA. Reaction R00354. No gene is listed for this step.

Formaldehyde assimilation, serine pathway (module M00346, partly present):
(1) Glycine <=> L-Serine. 5,10-Methylenetetrahydrofolate + Glycine + H2O <=> Tetrahydrofolate + L-Serine (R00945, EC 2.1.2.1). Catalysed by glycine hydroxymethyltransferase: glyA (CCAX7_14060).
(2) L-Serine <=> Hydroxypyruvate. Reaction R00588. No gene is listed for this step.
(3) Hydroxypyruvate <=> D-Glycerate. D-Glycerate + NAD+ <=> Hydroxypyruvate + NADH + H+ (R01388, EC 1.1.1.29). Catalysed by glycerate dehydrogenase: CCAX7_53390.
(4) D-Glycerate <=> 2-Phospho-D-glycerate. D-Glycerate + ATP <=> 2-Phospho-D-glycerate + ADP (R08572, EC 2.7.1.165). Catalysed by glycerate 2-kinase: CCAX7_13500.
(5) 2-Phospho-D-glycerate <=> Phosphoenolpyruvate. 2-Phospho-D-glycerate <=> Phosphoenolpyruvate + H2O (R00658, EC 4.2.1.11). Catalysed by enolase 1/2/3: eno (CCAX7_31300).
(6) Phosphoenolpyruvate <=> Oxaloacetate. Reaction R00345 (ppc), as in step 1 of module M00168.
(7) Oxaloacetate <=> (S)-Malate. Reaction R00342 (mdh), as in step 2 of module M00168.
(8) (S)-Malate <=> L-Malyl-CoA. Reaction R01256. No gene is listed for this step.
(9) L-Malyl-CoA <=> Glyoxylate. Reaction R00473. No gene is listed for this step.
(10) Glyoxylate <=> Glycine. Reaction R00588. No gene is listed for this step.

Assimilatory sulfate reduction, sulfate => H2S (module M00176, partly present):
(1) Sulfate <=> Adenylyl sulfate. ATP + Sulfate <=> Diphosphate + Adenylyl sulfate (R00529, EC 2.7.7.4). Catalysed by sulfate adenylyltransferase subunit 1: cysN (CCAX7_46080); sulfate adenylyltransferase subunit 2: cysD (CCAX7_46070).
(2) Adenylyl sulfate <=> 3'-Phosphoadenylyl sulfate. ATP + Adenylyl sulfate <=> ADP + 3'-Phosphoadenylyl sulfate (R00509, EC 2.7.1.25). Catalysed by adenylylsulfate kinase: cysC (CCAX7_50840).
(3) 3'-Phosphoadenylyl sulfate <=> Sulfite. Thioredoxin + 3'-Phosphoadenylyl sulfate <=> Thioredoxin disulfide + Sulfite + Adenosine 3',5'-bisphosphate (R02021, EC 1.8.4.8). Catalysed by phosphoadenosine phosphosulfate reductase: cysH (CCAX7_49020).
(4) Sulfite <=> Hydrogen sulfide. Reaction R00858 or R00859. No gene is listed for this step.

Assimilatory nitrate reduction, nitrate => ammonia (module M00531, partly present):
(1) Nitrate <=> Nitrite. Nitrite + Acceptor + H2O <=> Nitrate + Reduced acceptor (R00798, EC 1.7.99.-). Catalysed by assimilatory nitrate reductase catalytic subunit: nasA (CCAX7_001290).
(2) Nitrite <=> Ammonia. Ammonia + 3 NAD+ + 2 H2O <=> Nitrite + 3 NADH + 3 H+ (R00787, EC 1.7.1.4). Catalysed by nitrite reductase [NAD(P)H] large subunit: nasD (CCAX7_001230), CCAX7_41810. Alternatively: Ammonia + 3 NADP+ + 2 H2O <=> Nitrite + 3 NADPH + 3 H+ (R00789, EC 1.7.1.4). Catalysed by nitrite reductase [NAD(P)H] large subunit: nasD, CCAX7_41810.

Further reactions:
- Acetyl-CoA <=> Malonyl-CoA. ATP + Acetyl-CoA + HCO3- <=> ADP + Orthophosphate + Malonyl-CoA (R00742, EC 6.4.1.2). Catalysed by acetyl-CoA carboxylase, biotin carboxylase subunit: accC1 (CCAX7_27310); acetyl-CoA carboxylase carboxyl transferase subunit alpha: accA (CCAX7_29850); acetyl-CoA carboxylase carboxyl transferase subunit beta: accD (CCAX7_29840); acetyl-CoA carboxylase biotin carboxyl carrier protein: CCAX7_59070.
- Catechol <=> 2-Hydroxymuconate semialdehyde. Catechol + Oxygen <=> 2-Hydroxymuconate semialdehyde (R00816, EC 1.13.11.2). Catalysed by catechol 2,3-dioxygenase: CCAX7_27140.
- 4-Methylcatechol <=> 2-Hydroxy-5-methyl-cis,cis-muconic semialdehyde. 4-Methylcatechol + Oxygen <=> 2-Hydroxy-5-methyl-cis,cis-muconic semialdehyde (R05295, EC 1.13.11.2). Catalysed by catechol 2,3-dioxygenase: CCAX7_27140.
- Oxaloacetate + Acetyl-CoA <=> Citrate. Citrate + CoA <=> Acetyl-CoA + H2O + Oxaloacetate (R00351, EC 2.3.3.1, 2.3.3.5). Catalysed by citrate synthase: CCAX7_003740, CCAX7_18480, CCAX7_18490, citZ (CCAX7_43720).
- Isocitrate <=> Oxalosuccinate. Isocitrate + NADP+ <=> Oxalosuccinate + NADPH + H+ (R01899, EC 1.1.1.42). Catalysed by isocitrate dehydrogenase: leuB_1.
- Oxalosuccinate <=> 2-Oxoglutarate. Oxalosuccinate <=> 2-Oxoglutarate + CO2 (R00268, EC 1.1.1.42). Catalysed by isocitrate dehydrogenase: leuB_1.
- 2-Oxoglutarate <=> L-Glutamate. L-Glutamate + NADP+ + H2O <=> 2-Oxoglutarate + Ammonia + NADPH + H+ (R00248, EC 1.4.1.13, 1.4.1.3). Catalysed by glutamate dehydrogenase (NAD(P)+): CCAX7_48060; glutamate synthase (NADPH) large chain: gltS (CCAX7_40280).
- L-Lysine <=> D-Lysine (R00460, EC 5.1.1.10). Catalysed by amino-acid racemase: CCAX7_006470.
- Acetate <=> Acetyl phosphate. ATP + Acetate <=> ADP + Acetyl phosphate (R00315, EC 2.7.2.1). Catalysed by acetate kinase: ackA (CCAX7_26410).
- Acetate <=> Acetyl-CoA. ATP + Acetate + CoA <=> AMP + Diphosphate + Acetyl-CoA (R00235, EC 6.2.1.1). Catalysed by acetyl-CoA synthetase: CCAX7_47600.
- 10-Formyltetrahydrofolate <=> 5,10-Methenyltetrahydrofolate. 5,10-Methenyltetrahydrofolate + H2O <=> 10-Formyltetrahydrofolate + H+ (R01655, EC 3.5.4.9). Catalysed by methylenetetrahydrofolate dehydrogenase (NADP+) / methenyltetrahydrofolate cyclohydrolase: folD (CCAX7_27250).
- 5,10-Methenyltetrahydrofolate <=> 5,10-Methylenetetrahydrofolate. 5,10-Methylenetetrahydrofolate + NADP+ <=> 5,10-Methenyltetrahydrofolate + NADPH (R01220, EC 1.5.1.5). Catalysed by methylenetetrahydrofolate dehydrogenase (NADP+) / methenyltetrahydrofolate cyclohydrolase: folD.
- 5,10-Methylenetetrahydrofolate <=> 5-Methyltetrahydrofolate. 5-Methyltetrahydrofolate + NAD+ <=> 5,10-Methylenetetrahydrofolate + NADH + H+ (R07168, EC 1.5.1.54). Catalysed by methylenetetrahydrofolate reductase (NADH): metF (CCAX7_59270).
- Cadaverine <=> 5-Aminopentanal. Cadaverine + 2-Oxoglutarate <=> 5-Aminopentanal + L-Glutamate (R12214, EC 2.6.1.82). Catalysed by putrescine aminotransferase: argD_3 (CCAX7_65620).
- (2R)-3-Sulfolactate <=> 3-Sulfopyruvate. (2R)-3-Sulfolactate + NAD+ <=> 3-Sulfopyruvate + NADH + H+ (R07136, EC 1.1.1.37). Catalysed by malate dehydrogenase: mdh.
- L-Aspartate <=> 4-Phospho-L-aspartate. ATP + L-Aspartate <=> ADP + 4-Phospho-L-aspartate (R00480, EC 2.7.2.4). Catalysed by aspartate kinase: lysC (CCAX7_53160).
- 4-Phospho-L-aspartate <=> L-Aspartate 4-semialdehyde. L-Aspartate 4-semialdehyde + Orthophosphate + NADP+ <=> 4-Phospho-L-aspartate + NADPH + H+ (R02291, EC 1.2.1.11). Catalysed by aspartate-semialdehyde dehydrogenase: asd (CCAX7_43210).
- L-Ribulose 5-phosphate <=> D-Xylulose 5-phosphate (R05850, EC 5.1.3.4). Catalysed by L-ribulose-5-phosphate 4-epimerase: araD (CCAX7_005770).
- D-Galacturonate <=> D-Tagaturonate (R01983, EC 5.3.1.12). Catalysed by glucuronate isomerase: uxaC (CCAX7_45620).
- D-Fructose 6-phosphate <=> D-Fructose 1,6-bisphosphate. ATP + D-Fructose 6-phosphate <=> ADP + D-Fructose 1,6-bisphosphate (R00756, EC 2.7.1.11). Catalysed by ATP-dependent phosphofructokinase / diphosphate-dependent phosphofructokinase: pfp (CCAX7_47230).
- Oxaloacetate <=> Phosphoenolpyruvate. ATP + Oxaloacetate <=> ADP + Phosphoenolpyruvate + CO2 (R00341, EC 4.1.1.49). Catalysed by phosphoenolpyruvate carboxykinase (ATP): pckA2 (CCAX7_58990).
- (Z)-But-2-ene-1,2,3-tricarboxylate <=> (2S,3R)-3-Hydroxybutane-1,2,3-tricarboxylate. (2S,3R)-3-Hydroxybutane-1,2,3-tricarboxylate <=> (Z)-But-2-ene-1,2,3-tricarboxylate + H2O (R04425, EC 4.2.1.99). Catalysed by aconitate hydratase A / 2-methylisocitrate dehydratase: acn.
- Glycolate <=> Glyoxylate. Glycolate + Oxygen <=> Glyoxylate + Hydrogen peroxide (R00475, EC 1.1.3.15). Catalysed by glycolate dehydrogenase FAD-linked subunit: CCAX7_37430; glycolate dehydrogenase iron-sulfur subunit: glcF (CCAX7_59290).
- Glycolate <=> Glyoxylate. Glycolate + Acceptor <=> Glyoxylate + Reduced acceptor (R00476, EC 1.1.99.14). Catalysed by glycolate dehydrogenase FAD-linked subunit: CCAX7_37430; glycolate dehydrogenase iron-sulfur subunit: glcF.
- Glycolate <=> Glyoxylate. Glycolate + NAD+ <=> Glyoxylate + NADH + H+ (R00717, EC 1.1.1.29). Catalysed by glycerate dehydrogenase: CCAX7_53390.
- Pyruvate <=> Phosphoenolpyruvate. ATP + Pyruvate <=> ADP + Phosphoenolpyruvate (R00200, EC 2.7.1.40). Catalysed by pyruvate kinase: pyk (CCAX7_34770).
- Pyruvate <=> Acetyl-CoA. Pyruvate + CoA + NAD+ <=> Acetyl-CoA + CO2 + NADH + H+ (R00209, EC 1.2.1.104). Catalysed by pyruvate dehydrogenase E1 component subunit alpha: pdhA (CCAX7_31030); pyruvate dehydrogenase E1 component subunit beta: pdhB (CCAX7_31040); dihydrolipoyl dehydrogenase: CCAX7_38290; pyruvate dehydrogenase E2 component (dihydrolipoyllysine-residue acetyltransferase): CCAX7_31050.
- Oxaloacetate <=> Phosphoenolpyruvate. GTP + Oxaloacetate <=> GDP + Phosphoenolpyruvate + CO2 (R00431, EC 4.1.1.32). Catalysed by phosphoenolpyruvate carboxykinase (GTP): pckG (CCAX7_44930).
- Oxaloacetate <=> Phosphoenolpyruvate. ITP + Oxaloacetate <=> IDP + Phosphoenolpyruvate + CO2 (R00726, EC 4.1.1.32). Catalysed by phosphoenolpyruvate carboxykinase (GTP): pckG.
- L-Glutamate <=> L-Glutamine. 2 L-Glutamate + NADP+ <=> L-Glutamine + 2-Oxoglutarate + NADPH + H+ (R00114, EC 1.4.1.13). Catalysed by glutamate synthase (NADPH) large chain: gltS.
- L-Glutamate <=> 2-Oxoglutarate. L-Glutamate + NAD+ + H2O <=> 2-Oxoglutarate + Ammonia + NADH + H+ (R00243, EC 1.4.1.3). Catalysed by glutamate dehydrogenase (NAD(P)+): CCAX7_48060.
- 2-Oxoglutarate <=> Succinyl-CoA. 2-Oxoglutarate + CoA + NAD+ <=> Succinyl-CoA + CO2 + NADH + H+ (R08549, EC 1.2.1.105). Catalysed by 2-oxoglutarate dehydrogenase E1 component: CCAX7_38990; dihydrolipoyl dehydrogenase: CCAX7_38290; 2-oxoglutarate dehydrogenase E2 component (dihydrolipoamide succinyltransferase): CCAX7_39000.
- L-Glutamate <=> L-Glutamyl-tRNA(Glu). tRNA(Glu) + L-Glutamate + ATP <=> L-Glutamyl-tRNA(Glu) + Diphosphate + AMP (R05578, EC 6.1.1.17). Catalysed by glutamyl-tRNA synthetase: gltX (CCAX7_38830).
- L-Glutamyl-tRNA(Glu) <=> (S)-4-Amino-5-oxopentanoate. L-Glutamyl-tRNA(Glu) + NADPH + H+ <=> (S)-4-Amino-5-oxopentanoate + tRNA(Glu) + NADP+ (R04109, EC 1.2.1.70). Catalysed by glutamyl-tRNA reductase: hemA (CCAX7_13010).
- (S)-4-Amino-5-oxopentanoate <=> 5-Aminolevulinate. 5-Aminolevulinate <=> (S)-4-Amino-5-oxopentanoate (R02272, EC 5.4.3.8). Catalysed by glutamate-1-semialdehyde 2,1-aminomutase: hemL2 (CCAX7_52260).
- 5-Aminolevulinate <=> Porphobilinogen. 2 5-Aminolevulinate <=> Porphobilinogen + 2 H2O (R00036, EC 4.2.1.24). Catalysed by porphobilinogen synthase: CCAX7_38150.
- Porphobilinogen <=> Hydroxymethylbilane. 4 Porphobilinogen + H2O <=> Hydroxymethylbilane + 4 Ammonia (R00084, EC 2.5.1.61). Catalysed by hydroxymethylbilane synthase: hemC (CCAX7_008750).
- Hydroxymethylbilane <=> Uroporphyrinogen III. Hydroxymethylbilane <=> Uroporphyrinogen III + H2O (R03165, EC 4.2.1.75). Catalysed by uroporphyrinogen III methyltransferase / synthase: CCAX7_22650.
- Uroporphyrinogen III <=> Precorrin 2. 2 S-Adenosyl-L-methionine + Uroporphyrinogen III <=> 2 S-Adenosyl-L-homocysteine + Precorrin 2 (R03194, EC 2.1.1.107). Catalysed by uroporphyrinogen III methyltransferase / synthase: CCAX7_22650.
- 3-Phospho-D-glycerate <=> 3-Phosphonooxypyruvate. 3-Phospho-D-glycerate + NAD+ <=> 3-Phosphonooxypyruvate + NADH + H+ (R01513, EC 1.1.1.95). Catalysed by D-3-phosphoglycerate dehydrogenase / 2-oxoglutarate reductase: serA (CCAX7_15670).
- Glycerone phosphate <=> Methylglyoxal. Glycerone phosphate <=> Methylglyoxal + Orthophosphate (R01016, EC 4.2.3.3). Catalysed by methylglyoxal synthase: mgsA (CCAX7_17370).
- D-Fructose 6-phosphate <=> D-Erythrose 4-phosphate. D-Fructose 6-phosphate + Orthophosphate <=> Acetyl phosphate + D-Erythrose 4-phosphate + H2O (R00761, EC 4.1.2.22). Catalysed by xylulose-5-phosphate/fructose-6-phosphate phosphoketolase: CCAX7_26400.
- D-Fructose 6-phosphate <=> D-Fructose 1,6-bisphosphate. Diphosphate + D-Fructose 6-phosphate <=> Orthophosphate + D-Fructose 1,6-bisphosphate (R00764, EC 2.7.1.90). Catalysed by ATP-dependent phosphofructokinase / diphosphate-dependent phosphofructokinase: pfp.
- D-Ribose 5-phosphate <=> 5-Phospho-alpha-D-ribose 1-diphosphate. ATP + D-Ribose 5-phosphate <=> AMP + 5-Phospho-alpha-D-ribose 1-diphosphate (R01049, EC 2.7.6.1). Catalysed by ribose-phosphate pyrophosphokinase: CCAX7_005180, CCAX7_25800.
- L-Serine <=> O-Acetyl-L-serine. L-Serine + Acetyl-CoA <=> O-Acetyl-L-serine + CoA (R00586, EC 2.3.1.30). Catalysed by serine O-acetyltransferase: CCAX7_30620.
- Hydrogen sulfide + O-Acetyl-L-serine <=> Acetate + L-Cysteine. O-Acetyl-L-serine + Hydrogen sulfide <=> L-Cysteine + Acetate (R00897, EC 2.5.1.47). Catalysed by cysteine synthase: cysK1 (CCAX7_38810).
- L-Serine <=> 5,10-Methylenetetrahydromethanopterin. L-Serine + 5,6,7,8-Tetrahydromethanopterin <=> 5,10-Methylenetetrahydromethanopterin + Glycine + H2O (R09099, EC 2.1.2.1). Catalysed by glycine hydroxymethyltransferase: glyA.
- 2-Phospho-D-glycerate <=> 3-Phospho-D-glycerate (R01518, EC 5.4.2.11, 5.4.2.12). Catalysed by 2,3-bisphosphoglycerate-dependent phosphoglycerate mutase: gpmA (CCAX7_12860); 2,3-bisphosphoglycerate-independent phosphoglycerate mutase: CCAX7_59010.
- alpha-D-Glucose 6-phosphate <=> beta-D-Fructose 6-phosphate (R02740, EC 5.3.1.9). Catalysed by glucose-6-phosphate isomerase: pgi.
- 4-Hydroxybenzoate <=> Phenol. 4-Hydroxybenzoate <=> Phenol + CO2 (R01238, EC 4.1.1.61). Catalysed by flavin prenyltransferase: ubiX (CCAX7_45290).
- 2,3-Dihydroxytoluene <=> 2-Hydroxy-6-keto-2,4-heptadienoate. 2,3-Dihydroxytoluene + Oxygen <=> 2-Hydroxy-6-keto-2,4-heptadienoate (R04089, EC 1.13.11.2). Catalysed by catechol 2,3-dioxygenase: CCAX7_27140.
- Methylamine <=> N-Methyl-L-glutamate. Methylamine + L-Glutamate <=> Ammonia + N-Methyl-L-glutamate (R01586, EC 2.1.1.21). Catalysed by methylamine---glutamate N-methyltransferase subunit B: CCAX7_50070; methylamine---glutamate N-methyltransferase subunit C: gltB (CCAX7_50060).
- L-Aspartate 4-semialdehyde <=> (2S,4S)-4-Hydroxy-2,3,4,5-tetrahydrodipicolinate. L-Aspartate 4-semialdehyde + Pyruvate <=> (2S,4S)-4-Hydroxy-2,3,4,5-tetrahydrodipicolinate + H2O (R10147, EC 4.3.3.7). Catalysed by 4-hydroxy-tetrahydrodipicolinate synthase: dapA (CCAX7_43220).
- Xanthine <=> Urate. Xanthine + NAD+ + H2O <=> Urate + NADH + H+ (R02103, EC 1.17.1.4). Catalysed by xanthine dehydrogenase YagR molybdenum-binding subunit: CCAX7_008250; xanthine dehydrogenase YagS FAD-binding subunit: CCAX7_008240.
- Urea <=> HCO3- + Ammonia. Urea + 2 H2O <=> HCO3- + 2 Ammonia (R13420, EC 3.5.1.5). Catalysed by urease subunit alpha: ureC (CCAX7_26690); urease subunit beta: ureB (CCAX7_26680); urease subunit gamma: ureA (CCAX7_26670).
- Ammonia <=> L-Glutamine. ATP + L-Glutamate + Ammonia <=> ADP + Orthophosphate + L-Glutamine (R00253, EC 6.3.1.2). Catalysed by glutamine synthetase: glnN (CCAX7_17610), CCAX7_47830, CCAX7_50040.
- Methanethiol <=> Hydrogen sulfide. Methanethiol + Oxygen + H2O <=> Hydrogen sulfide + Formaldehyde + Hydrogen peroxide (R01851, EC 1.8.3.4). Catalysed by methanethiol oxidase: CCAX7_21770.
- Thiosulfate <=> Sulfite. Thiosulfate + Cyanide ion <=> Sulfite + Thiocyanate (R01931, EC 2.8.1.1). Catalysed by thiosulfate/3-mercaptopyruvate sulfurtransferase: CCAX7_52560.
- UDP-glucose <=> UDP-glucuronate. UDP-glucose + H2O + 2 NAD+ <=> UDP-glucuronate + 2 NADH + 2 H+ (R00286, EC 1.1.1.22). Catalysed by UDPglucose 6-dehydrogenase: CCAX7_18820.
- O-Phospho-L-serine <=> L-Serine. O-Phospho-L-serine + H2O <=> L-Serine + Orthophosphate (R00582, EC 3.1.3.3). Catalysed by phosphoserine phosphatase: CCAX7_38490.
- (R)-Lactate <=> Pyruvate. (R)-Lactate + NAD+ <=> Pyruvate + NADH + H+ (R00704, EC 1.1.1.28). Catalysed by D-lactate dehydrogenase: ldhA (CCAX7_41720).
- Ethanol <=> Acetaldehyde. Ethanol + NADP+ <=> Acetaldehyde + NADPH + H+ (R00746, EC 1.1.1.2). Catalysed by alcohol dehydrogenase (NADP+): CCAX7_64200.
- D-Fructose 1-phosphate <=> Glycerone phosphate. D-Fructose 1-phosphate <=> Glycerone phosphate + D-Glyceraldehyde (R02568, EC 4.1.2.13). Catalysed by fructose-bisphosphate aldolase, class I: CCAX7_29210; fructose-bisphosphate aldolase, class II: CCAX7_21090.
- alpha-D-Glucose <=> beta-D-Glucose (R01602, EC 5.1.3.3). Catalysed by aldose 1-epimerase: galM_1 (CCAX7_44060).
- beta-D-Glucose <=> beta-D-Glucose 6-phosphate. ATP + beta-D-Glucose <=> ADP + beta-D-Glucose 6-phosphate (R01600, EC 2.7.1.2). Catalysed by glucokinase: CCAX7_001120.
- alpha-D-Glucose <=> alpha-D-Glucose 6-phosphate. ATP + alpha-D-Glucose <=> ADP + alpha-D-Glucose 6-phosphate (R01786, EC 2.7.1.2). Catalysed by glucokinase: CCAX7_001120.
- D-Glucose 1-phosphate <=> alpha-D-Glucose 6-phosphate (R00959, EC 5.4.2.2). Catalysed by phosphoglucomutase: celB (CCAX7_58100).
- Benzoyl phosphate <=> Benzoate. Benzoyl phosphate + H2O <=> Benzoate + Orthophosphate (R01421, EC 3.6.1.7). Catalysed by acylphosphatase: CCAX7_004700.
- D-Glucuronate <=> D-Fructuronate (R01482, EC 5.3.1.12). Catalysed by glucuronate isomerase: uxaC.
- Pyridoxine <=> Pyridoxal. Pyridoxine + NADP+ <=> Pyridoxal + NADPH + H+ (R01708, EC 1.1.1.65). Catalysed by pyridoxine 4-dehydrogenase: CCAX7_26900, CCAX7_42750.
- O-Phospho-L-homoserine <=> L-Threonine. O-Phospho-L-homoserine + H2O <=> L-Threonine + Orthophosphate (R01466, EC 4.2.3.1). Catalysed by threonine synthase: thrC1 (CCAX7_43790), thrC2 (CCAX7_59040).
- L-Homoserine <=> L-Aspartate 4-semialdehyde. L-Homoserine + NAD+ <=> L-Aspartate 4-semialdehyde + NADH + H+ (R01773, EC 1.1.1.3). Catalysed by homoserine dehydrogenase: CCAX7_59060.
- L-Homoserine <=> L-Aspartate 4-semialdehyde. L-Homoserine + NADP+ <=> L-Aspartate 4-semialdehyde + NADPH + H+ (R01775, EC 1.1.1.3). Catalysed by homoserine dehydrogenase: CCAX7_59060.
- L-Rhamnose <=> L-Rhamnulose (R02437, EC 5.3.1.14). Catalysed by L-rhamnose isomerase / sugar isomerase: CCAX7_23800.
- L-Rhamnulose <=> L-Rhamnulose 1-phosphate. ATP + L-Rhamnulose <=> ADP + L-Rhamnulose 1-phosphate (R03014, EC 2.7.1.5). Catalysed by rhamnulokinase: CCAX7_23780.
- (4R,7R)-4-Isopropenyl-7-methyl-2-oxo-oxepanone <=> (3R)-6-Hydroxy-3-isopropenyl-heptanoate. (4R,7R)-4-Isopropenyl-7-methyl-2-oxo-oxepanone + H2O <=> (3R)-6-Hydroxy-3-isopropenyl-heptanoate (R06390, EC 3.1.1.83). Catalysed by epsilon-lactone hydrolase: CCAX7_55800.
- epsilon-Caprolactone <=> 6-Hydroxyhexanoic acid. epsilon-Caprolactone + H2O <=> 6-Hydroxyhexanoic acid (R03751, EC 3.1.1.83). Catalysed by epsilon-lactone hydrolase: CCAX7_55800.
- N-Succinyl-LL-2,6-diaminoheptanedioate <=> LL-2,6-Diaminoheptanedioate. N-Succinyl-LL-2,6-diaminoheptanedioate + H2O <=> Succinate + LL-2,6-Diaminoheptanedioate (R02734, EC 3.5.1.18). Catalysed by succinyl-diaminopimelate desuccinylase: CCAX7_58930.
- LL-2,6-Diaminoheptanedioate <=> meso-2,6-Diaminoheptanedioate (R02735, EC 5.1.1.7). Catalysed by diaminopimelate epimerase: dapF_1 (CCAX7_38120), dapF_2 (CCAX7_59090).
- meso-2,6-Diaminoheptanedioate <=> L-Lysine. meso-2,6-Diaminoheptanedioate <=> L-Lysine + CO2 (R00451, EC 4.1.1.20). Catalysed by diaminopimelate decarboxylase: lysA (CCAX7_37700).
- 2-Carboxy-2,5-dihydro-5-oxofuran-2-acetate <=> 2-Oxo-2,3-dihydrofuran-5-acetate. 2-Carboxy-2,5-dihydro-5-oxofuran-2-acetate <=> 2-Oxo-2,3-dihydrofuran-5-acetate + CO2 (R03470, EC 4.1.1.44). Catalysed by 4-carboxymuconolactone decarboxylase: CCAX7_23300, CCAX7_33330.
- O-Phospho-L-serine <=> 3-Phosphonooxypyruvate. O-Phospho-L-serine + 2-Oxoglutarate <=> 3-Phosphonooxypyruvate + L-Glutamate (R04173, EC 2.6.1.52). Catalysed by phosphoserine aminotransferase: serC (CCAX7_15680).
- 2,3,4,5-Tetrahydrodipicolinate <=> (2S,4S)-4-Hydroxy-2,3,4,5-tetrahydrodipicolinate. 2,3,4,5-Tetrahydrodipicolinate + NAD+ + H2O <=> (2S,4S)-4-Hydroxy-2,3,4,5-tetrahydrodipicolinate + NADH + H+ (R04198, EC 1.17.1.8). Catalysed by 4-hydroxy-tetrahydrodipicolinate reductase: CCAX7_43170.
- 2,3,4,5-Tetrahydrodipicolinate <=> (2S,4S)-4-Hydroxy-2,3,4,5-tetrahydrodipicolinate. 2,3,4,5-Tetrahydrodipicolinate + NADP+ + H2O <=> (2S,4S)-4-Hydroxy-2,3,4,5-tetrahydrodipicolinate + NADPH + H+ (R04199, EC 1.17.1.8). Catalysed by 4-hydroxy-tetrahydrodipicolinate reductase: CCAX7_43170.
- Protoanemonin <=> cis-Acetylacrylate. Protoanemonin + H2O <=> cis-Acetylacrylate (R05510, EC 3.1.1.45). Catalysed by carboxymethylenebutenolidase: CCAX7_17030, CCAX7_51300.
- N-Succinyl-LL-2,6-diaminoheptanedioate <=> N-Succinyl-2-L-amino-6-oxoheptanedioate. N-Succinyl-LL-2,6-diaminoheptanedioate + 2-Oxoglutarate <=> N-Succinyl-2-L-amino-6-oxoheptanedioate + L-Glutamate (R04475, EC 2.6.1.17). Catalysed by acetylornithine/N-succinyldiaminopimelate aminotransferase: argD_1 (CCAX7_006790).
- cis-4-Carboxymethylenebut-2-en-4-olide <=> 2-Maleylacetate. cis-4-Carboxymethylenebut-2-en-4-olide + H2O <=> 2-Maleylacetate (R03893, EC 3.1.1.45). Catalysed by carboxymethylenebutenolidase: CCAX7_17030, CCAX7_51300.
- 3-Sulfocatechol <=> 2-Hydroxymuconate. 3-Sulfocatechol + Oxygen + H2O <=> 2-Hydroxymuconate + Sulfite (R07795, EC 1.13.11.2). Catalysed by catechol 2,3-dioxygenase: CCAX7_27140.
- 3-Vinylcatechol <=> 2-Hydroxy-6-oxoocta-2,4,7-trienoate. 3-Vinylcatechol + Oxygen <=> 2-Hydroxy-6-oxoocta-2,4,7-trienoate (R05404, EC 1.13.11.2). Catalysed by catechol 2,3-dioxygenase: CCAX7_27140.
- 4-Chlorocatechol <=> 5-Chloro-2-hydroxymuconic semialdehyde. 4-Chlorocatechol + Oxygen <=> 5-Chloro-2-hydroxymuconic semialdehyde (R05406, EC 1.13.11.2). Catalysed by catechol 2,3-dioxygenase: CCAX7_27140.
- cis-2-Chloro-4-carboxymethylenebut-2-en-1,4-olide <=> 2-Chloromaleylacetate. cis-2-Chloro-4-carboxymethylenebut-2-en-1,4-olide + H2O <=> 2-Chloromaleylacetate (R05511, EC 3.1.1.45). Catalysed by carboxymethylenebutenolidase: CCAX7_17030, CCAX7_51300.
- trans-4-Carboxymethylenebut-2-en-4-olide <=> 2-Maleylacetate. trans-4-Carboxymethylenebut-2-en-4-olide + H2O <=> 2-Maleylacetate (R06838, EC 3.1.1.45). Catalysed by carboxymethylenebutenolidase: CCAX7_17030, CCAX7_51300.
- (4S,7R)-4-Isopropenyl-7-methyl-2-oxo-oxepanone <=> (3S)-6-Hydroxy-3-isopropenyl-heptanoate. (4S,7R)-4-Isopropenyl-7-methyl-2-oxo-oxepanone + H2O <=> (3S)-6-Hydroxy-3-isopropenyl-heptanoate (R06392, EC 3.1.1.83). Catalysed by epsilon-lactone hydrolase: CCAX7_55800.
- 2,5-Dichloro-carboxymethylenebut-2-en-4-olide <=> 2,5-Dichloro-4-oxohex-2-enedioate. 2,5-Dichloro-carboxymethylenebut-2-en-4-olide + H2O <=> 2,5-Dichloro-4-oxohex-2-enedioate (R06835, EC 3.1.1.45). Catalysed by carboxymethylenebutenolidase: CCAX7_17030, CCAX7_51300.
- Trinitrotoluene <=> 4-Hydroxylamino-2,6-dinitrotoluene. Trinitrotoluene + 2 NADPH + 2 H+ <=> 4-Hydroxylamino-2,6-dinitrotoluene + 2 NADP+ + H2O (R08014, EC 1.-.-.-). Catalysed by N-ethylmaleimide reductase: CCAX7_45150, CCAX7_45170.
- Trinitrotoluene <=> 4-Hydroxylamino-2,6-dinitrotoluene. Trinitrotoluene + 2 NADH + 2 H+ <=> 4-Hydroxylamino-2,6-dinitrotoluene + 2 NAD+ + H2O (R08017, EC 1.-.-.-). Catalysed by N-ethylmaleimide reductase: CCAX7_45150, CCAX7_45170.
- Trinitrotoluene <=> 2-Hydroxylamino-4,6-dinitrotoluene. Trinitrotoluene + 2 NADH + 2 H+ <=> 2-Hydroxylamino-4,6-dinitrotoluene + 2 NAD+ + H2O (R08042, EC 1.-.-.-). Catalysed by N-ethylmaleimide reductase: CCAX7_45150, CCAX7_45170.
- 5-Fluoromuconolactone <=> 2-Maleylacetate. 5-Fluoromuconolactone + H2O <=> 2-Maleylacetate + Hydrofluoric acid (R08120, EC 3.1.1.45). Catalysed by carboxymethylenebutenolidase: CCAX7_17030, CCAX7_51300.
- 4-Fluoromuconolactone <=> 2-Maleylacetate. 4-Fluoromuconolactone + H2O <=> 2-Maleylacetate + Hydrofluoric acid (R08121, EC 3.1.1.45). Catalysed by carboxymethylenebutenolidase: CCAX7_17030, CCAX7_51300.
- 2,3,5-Trichlorodienelactone <=> 2,3,5-Trichloromaleylacetate. 2,3,5-Trichlorodienelactone + H2O <=> 2,3,5-Trichloromaleylacetate (R09136, EC 3.1.1.45). Catalysed by carboxymethylenebutenolidase: CCAX7_17030, CCAX7_51300.
- 3-Chloro-2-methyldienelactone <=> 3-Chloro-2-methylmaleylacetate. 3-Chloro-2-methyldienelactone + H2O <=> 3-Chloro-2-methylmaleylacetate (R09220, EC 3.1.1.45). Catalysed by carboxymethylenebutenolidase: CCAX7_17030, CCAX7_51300.
- 2-Chloro-5-methyl-cis-dienelactone <=> 2-Chloro-5-methylmaleylacetate. 2-Chloro-5-methyl-cis-dienelactone + H2O <=> 2-Chloro-5-methylmaleylacetate (R09222, EC 3.1.1.45). Catalysed by carboxymethylenebutenolidase: CCAX7_17030, CCAX7_51300.
- Methanesulfonic acid <=> Sulfite. Methanesulfonic acid + Reduced FMN + Oxygen <=> FMN + Sulfite + H2O + Formaldehyde (R10206, EC 1.14.14.34, 1.14.14.5). Catalysed by alkanesulfonate monooxygenase: ssuD_1 (CCAX7_23060), ssuD_2 (CCAX7_23070).

Other genes on the map:
- kce (CCAX7_46790): 3-oxoadipate:acetyl-CoA acetyltransferase [K27848; EC 2.3.1.318]

Modules complete in this genome:
- Pentose phosphate pathway (Pentose phosphate cycle) (M00004)
- Pentose phosphate pathway, oxidative phase, glucose-6P => ribulose-5P (M00006)
- Pentose phosphate pathway, non-oxidative phase, fructose-6P => ribose-5P (M00007)
- CAM (Crassulacean acid metabolism), dark (M00168)

Related pathways:
- Glycolysis / Gluconeogenesis; Citrate cycle (TCA cycle); Pentose phosphate pathway; Fructose and mannose metabolism; Ascorbate and aldarate metabolism; Purine metabolism; Glycine, serine and threonine metabolism; Lysine biosynthesis; Lysine degradation; Tyrosine metabolism; Phenylalanine metabolism; Chlorocyclohexane and chlorobenzene degradation; Benzoate degradation; Fluorobenzoate degradation; Inositol phosphate metabolism; Pyruvate metabolism; Xylene degradation; Toluene degradation; Aminobenzoate degradation; Glyoxylate and dicarboxylate metabolism; Nitrotoluene degradation; Methane metabolism; Carbon fixation by Calvin cycle; Other carbon fixation pathways; Vitamin B6 metabolism; Nicotinate and nicotinamide metabolism; Limonene degradation; Nitrogen metabolism; Sulfur metabolism
